One subsystem of AGORA2 Escherichia coli SWW33, a genome-scale metabolic model of Escherichia coli SWW33, version 2.01: 14 reactions and 25 genes.

- Formate + Nicotinamide adenine dinucleotide => Carbon dioxide + Nicotinamide adenine dinucleotide - reduced in the cytosol. Formate Dehydrogenase (EC 1.2.1.2), encoded by C827_RS16660 or (C827_RS16675 or C827_RS16670) or C827_RS16665 or C827_RS16560 or (C827_RS01130 or C827_RS01125) or C827_RS01115 or C827_RS01120 or C827_RS01135.
- glycolaldehyde + Water + Nicotinamide adenine dinucleotide <=> glycolate + 2 proton + Nicotinamide adenine dinucleotide - reduced in the cytosol. Glycolaldehyde dehydrogenase (EC 1.2.1.21), encoded by C827_RS16995.
- glycolate + O2 => glyoxylate + Hydrogen peroxide in the cytosol. Glycolate oxidase (EC 1.1.3.15), encoded by unknown gene and C827_RS09645.
- 2 glyoxylate + proton => 2-Hydroxy-3-oxopropanoate + Carbon dioxide in the cytosol. glyoxalate carboligase (EC 4.1.1.47), encoded by C827_RS20775.
- 3-hydroxypyruvate <=> 2-Hydroxy-3-oxopropanoate in the cytosol. hydroxypyruvate isomerase (EC 5.3.1.22), encoded by C827_RS20770 or C827_RS08050.
- 2-Hydroxy-3-oxopropanoate + proton + Nicotinamide adenine dinucleotide - reduced => D-glycerate + Nicotinamide adenine dinucleotide in the cytosol. tartronate semialdehyde reductase irreversible, encoded by C827_RS10400 or C827_RS20765.
- 2-Hydroxy-3-oxopropanoate + proton + Nicotinamide adenine dinucleotide phosphate - reduced <=> D-glycerate + Nicotinamide adenine dinucleotide phosphate in the cytosol. tartronate semialdehyde reductase, NADP (EC 1.1.1.60), encoded by C827_RS10400 or C827_RS20765.
- Coenzyme A + proton + L-malate <=> Acetyl-CoA + glyoxylate + Water in the cytosol. Glyoxylate synthase, reversible (EC 2.3.3.9), encoded by 1235805.3.2628_45.peg or 1235805.3.3948_44.peg.
- glycolate + Ubiquinone-8 => glyoxylate + Ubiquinol-8 in the cytosol. Glycolate oxidase (EC 1.1.3.15), encoded by C827_RS09645 and C827_RS09635 and C827_RS09640.
- glycolate + Menaquinone 8 => glyoxylate + Menaquinol 8 in the cytosol. Glycolate oxidase (EC 1.1.3.15), encoded by C827_RS09640 and C827_RS09635 and C827_RS09645.
- 2-Demethylmenaquinone 8 + glycolate => 2-Demethylmenaquinol 8 + glyoxylate in the cytosol. Glycolate oxidase (EC 1.1.3.15), encoded by C827_RS09640 and C827_RS09635 and C827_RS09645.
- proton + (S)-lactaldehyde + Nicotinamide adenine dinucleotide - reduced <=> (S)-propane-1,2-diol + Nicotinamide adenine dinucleotide in the cytosol. lacaldehyde reductase (S-propane-1,2-diol forming) (EC 1.1.1.77), encoded by C827_RS08365.
- 2-phosphonatoglycolate(3-) + Water => glycolate + hydrogenphosphate in the cytosol. Phosphoglycolate Phosphatase (EC 3.1.3.18), encoded by C827_RS05420.
- L-tartrate => Water + Oxaloacetate in the cytosol. L(+)-tartrate dehydratase (EC 4.2.1.32), encoded by C827_RS10130 or C827_RS10125.

Genes: C827_RS16660, C827_RS16675, C827_RS16670, C827_RS16665, C827_RS16560, C827_RS01130, C827_RS01125, C827_RS01115, C827_RS01120, C827_RS01135, C827_RS16995, C827_RS20775, 1235805.3.2628_45.peg, 1235805.3.3948_44.peg, C827_RS09645, C827_RS09635, C827_RS09640, C827_RS20770, C827_RS08050, C827_RS08365, C827_RS05420, C827_RS10130, C827_RS10125, C827_RS10400, C827_RS20765

Subsystem: Glyoxylate and dicarboxylate metabolism